# Fatty acid metabolism - Allostella vacuolata
KEGG pathway svc01212
Organism: Allostella vacuolata (Prokaryotes > Bacteria > Alphaproteobacteria > Allostella)
Derived from the reference map by orthology, which does not show that the pathway is active here.
Class: Pathway map

Fatty acid biosynthesis, elongation (module M00083, complete in this genome):
(1) Acetyl-[acyl-carrier protein] + Malonyl-[acyl-carrier protein] => Acetoacetyl-[acp]. Acetyl-[acyl-carrier protein] + Malonyl-[acyl-carrier protein] <=> Acetoacetyl-[acp] + CO2 + Acyl-carrier protein (R04355, EC 2.3.1.179). Catalysed by 3-oxoacyl-[acyl-carrier-protein] synthase II: fabF_1 (STVA_07560), STVA_07570, STVA_26880, fabF_2 (STVA_43490).
(2) Acetoacetyl-[acp] => (3R)-3-Hydroxybutanoyl-[acyl-carrier protein]. (3R)-3-Hydroxybutanoyl-[acyl-carrier protein] + NADP+ <=> Acetoacetyl-[acp] + NADPH + H+ (R04533, EC 1.1.1.100). Catalysed by 3-oxoacyl-[acyl-carrier protein] reductase: STVA_00600, fabG_1 (STVA_02500), STVA_07580, STVA_09520, STVA_17580, STVA_26050, fabG_2 (STVA_26860), STVA_33300, STVA_34690, STVA_36860, STVA_37000, STVA_40730, STVA_44090, fabG_4 (STVA_45890), STVA_46700, STVA_49270, STVA_49280, fabG_5 (STVA_50930).
(3) (3R)-3-Hydroxybutanoyl-[acyl-carrier protein] => But-2-enoyl-[acyl-carrier protein]. (3R)-3-Hydroxybutanoyl-[acyl-carrier protein] <=> But-2-enoyl-[acyl-carrier protein] + H2O (R04428, EC 4.2.1.59). Catalysed by 3-hydroxyacyl-[acyl-carrier-protein] dehydratase: STVA_07550, fabZ (STVA_28910).
(4) But-2-enoyl-[acyl-carrier protein] => Butyryl-[acp]. Butyryl-[acp] + NAD+ <=> But-2-enoyl-[acyl-carrier protein] + NADH + H+ (R04429, EC 1.3.1.9). Catalysed by enoyl-[acyl-carrier protein] reductase I: fabI-2 (STVA_05780), STVA_32390; enoyl-[acyl-carrier protein] reductase II: STVA_09810. Alternatively: Butyryl-[acp] + NADP+ <=> But-2-enoyl-[acyl-carrier protein] + NADPH + H+ (R04430, EC 1.3.1.10). Catalysed by enoyl-[acyl-carrier protein] reductase I: fabI-2, STVA_32390.
(5) Butyryl-[acp] + Malonyl-[acyl-carrier protein] => 3-Oxohexanoyl-[acp]. Butyryl-[acp] + Malonyl-[acyl-carrier protein] <=> 3-Oxohexanoyl-[acp] + CO2 + Acyl-carrier protein (R04952, EC 2.3.1.179). Catalysed by 3-oxoacyl-[acyl-carrier-protein] synthase II: fabF_1, STVA_07570, STVA_26880, fabF_2.
(6) 3-Oxohexanoyl-[acp] => (3R)-3-Hydroxyhexanoyl-[acyl-carrier protein]. (3R)-3-Hydroxyhexanoyl-[acyl-carrier protein] + NADP+ <=> 3-Oxohexanoyl-[acp] + NADPH + H+ (R04953, EC 1.1.1.100). Catalysed by 3-oxoacyl-[acyl-carrier protein] reductase: STVA_00600, fabG_1, STVA_07580, STVA_09520, STVA_17580, STVA_26050, fabG_2, STVA_33300, STVA_34690, STVA_36860, STVA_37000, STVA_40730, STVA_44090, fabG_4, STVA_46700, STVA_49270, STVA_49280, fabG_5.
(7) (3R)-3-Hydroxyhexanoyl-[acyl-carrier protein] => trans-Hex-2-enoyl-[acp]. (3R)-3-Hydroxyhexanoyl-[acyl-carrier protein] <=> trans-Hex-2-enoyl-[acp] + H2O (R04954, EC 4.2.1.59). Catalysed by 3-hydroxyacyl-[acyl-carrier-protein] dehydratase: STVA_07550, fabZ.
(8) trans-Hex-2-enoyl-[acp] => Hexanoyl-[acp]. Hexanoyl-[acp] + NAD+ <=> trans-Hex-2-enoyl-[acp] + NADH + H+ (R04955, EC 1.3.1.9). Catalysed by enoyl-[acyl-carrier protein] reductase I: fabI-2, STVA_32390; enoyl-[acyl-carrier protein] reductase II: STVA_09810. Alternatively: Hexanoyl-[acp] + NADP+ <=> trans-Hex-2-enoyl-[acp] + NADPH + H+ (R04956, EC 1.3.1.10). Catalysed by enoyl-[acyl-carrier protein] reductase I: fabI-2, STVA_32390.
(9) Hexanoyl-[acp] + Malonyl-[acyl-carrier protein] => 3-Oxooctanoyl-[acp]. Hexanoyl-[acp] + Malonyl-[acyl-carrier protein] <=> 3-Oxooctanoyl-[acp] + CO2 + Acyl-carrier protein (R04957, EC 2.3.1.179). Catalysed by 3-oxoacyl-[acyl-carrier-protein] synthase II: fabF_1, STVA_07570, STVA_26880, fabF_2.
(10) 3-Oxooctanoyl-[acp] => (3R)-3-Hydroxyoctanoyl-[acyl-carrier protein]. (3R)-3-Hydroxyoctanoyl-[acyl-carrier protein] + NADP+ <=> 3-Oxooctanoyl-[acp] + NADPH + H+ (R04536, EC 1.1.1.100). Catalysed by 3-oxoacyl-[acyl-carrier protein] reductase: STVA_00600, fabG_1, STVA_07580, STVA_09520, STVA_17580, STVA_26050, fabG_2, STVA_33300, STVA_34690, STVA_36860, STVA_37000, STVA_40730, STVA_44090, fabG_4, STVA_46700, STVA_49270, STVA_49280, fabG_5.
(11) (3R)-3-Hydroxyoctanoyl-[acyl-carrier protein] => trans-Oct-2-enoyl-[acp]. (3R)-3-Hydroxyoctanoyl-[acyl-carrier protein] <=> trans-Oct-2-enoyl-[acp] + H2O (R04537, EC 4.2.1.59). Catalysed by 3-hydroxyacyl-[acyl-carrier-protein] dehydratase: STVA_07550, fabZ.
(12) trans-Oct-2-enoyl-[acp] => Octanoyl-[acp]. Octanoyl-[acp] + NAD+ <=> trans-Oct-2-enoyl-[acp] + NADH + H+ (R04958, EC 1.3.1.9). Catalysed by enoyl-[acyl-carrier protein] reductase I: fabI-2, STVA_32390; enoyl-[acyl-carrier protein] reductase II: STVA_09810. Alternatively: Octanoyl-[acp] + NADP+ <=> trans-Oct-2-enoyl-[acp] + NADPH + H+ (R04959, EC 1.3.1.10). Catalysed by enoyl-[acyl-carrier protein] reductase I: fabI-2, STVA_32390.
(13) Octanoyl-[acp] + Malonyl-[acyl-carrier protein] => 3-Oxodecanoyl-[acp]. Octanoyl-[acp] + Malonyl-[acyl-carrier protein] <=> 3-Oxodecanoyl-[acp] + CO2 + Acyl-carrier protein (R04960, EC 2.3.1.179). Catalysed by 3-oxoacyl-[acyl-carrier-protein] synthase II: fabF_1, STVA_07570, STVA_26880, fabF_2.
(14) 3-Oxodecanoyl-[acp] => (3R)-3-Hydroxydecanoyl-[acyl-carrier protein]. (3R)-3-Hydroxydecanoyl-[acyl-carrier protein] + NADP+ <=> 3-Oxodecanoyl-[acp] + NADPH (R04534, EC 1.1.1.100). Catalysed by 3-oxoacyl-[acyl-carrier protein] reductase: STVA_00600, fabG_1, STVA_07580, STVA_09520, STVA_17580, STVA_26050, fabG_2, STVA_33300, STVA_34690, STVA_36860, STVA_37000, STVA_40730, STVA_44090, fabG_4, STVA_46700, STVA_49270, STVA_49280, fabG_5.
(15) (3R)-3-Hydroxydecanoyl-[acyl-carrier protein] => trans-Dec-2-enoyl-[acp]. (3R)-3-Hydroxydecanoyl-[acyl-carrier protein] <=> trans-Dec-2-enoyl-[acp] + H2O (R04535, EC 4.2.1.59). Catalysed by 3-hydroxyacyl-[acyl-carrier-protein] dehydratase: STVA_07550, fabZ.
(16) trans-Dec-2-enoyl-[acp] => Decanoyl-[acp]. Decanoyl-[acp] + NAD+ <=> trans-Dec-2-enoyl-[acp] + NADH + H+ (R04961, EC 1.3.1.9). Catalysed by enoyl-[acyl-carrier protein] reductase I: fabI-2, STVA_32390; enoyl-[acyl-carrier protein] reductase II: STVA_09810. Alternatively: Decanoyl-[acp] + NADP+ <=> trans-Dec-2-enoyl-[acp] + NADPH + H+ (R04962, EC 1.3.1.10). Catalysed by enoyl-[acyl-carrier protein] reductase I: fabI-2, STVA_32390.
(17) Decanoyl-[acp] + Malonyl-[acyl-carrier protein] => 3-Oxododecanoyl-[acp]. Decanoyl-[acp] + Malonyl-[acyl-carrier protein] <=> 3-Oxododecanoyl-[acp] + CO2 + Acyl-carrier protein (R04963, EC 2.3.1.179). Catalysed by 3-oxoacyl-[acyl-carrier-protein] synthase II: fabF_1, STVA_07570, STVA_26880, fabF_2.
(18) 3-Oxododecanoyl-[acp] => (3R)-3-Hydroxydodecanoyl-[acyl-carrier protein]. (3R)-3-Hydroxydodecanoyl-[acyl-carrier protein] + NADP+ <=> 3-Oxododecanoyl-[acp] + NADPH + H+ (R04964, EC 1.1.1.100). Catalysed by 3-oxoacyl-[acyl-carrier protein] reductase: STVA_00600, fabG_1, STVA_07580, STVA_09520, STVA_17580, STVA_26050, fabG_2, STVA_33300, STVA_34690, STVA_36860, STVA_37000, STVA_40730, STVA_44090, fabG_4, STVA_46700, STVA_49270, STVA_49280, fabG_5.
(19) (3R)-3-Hydroxydodecanoyl-[acyl-carrier protein] => trans-Dodec-2-enoyl-[acp]. (3R)-3-Hydroxydodecanoyl-[acyl-carrier protein] <=> trans-Dodec-2-enoyl-[acp] + H2O (R04965, EC 4.2.1.59). Catalysed by 3-hydroxyacyl-[acyl-carrier-protein] dehydratase: STVA_07550, fabZ.
(20) trans-Dodec-2-enoyl-[acp] => Dodecanoyl-[acyl-carrier protein]. Dodecanoyl-[acyl-carrier protein] + NAD+ <=> trans-Dodec-2-enoyl-[acp] + NADH + H+ (R04724, EC 1.3.1.9). Catalysed by enoyl-[acyl-carrier protein] reductase I: fabI-2, STVA_32390; enoyl-[acyl-carrier protein] reductase II: STVA_09810. Alternatively: Dodecanoyl-[acyl-carrier protein] + NADP+ <=> trans-Dodec-2-enoyl-[acp] + NADPH + H+ (R04725, EC 1.3.1.10). Catalysed by enoyl-[acyl-carrier protein] reductase I: fabI-2, STVA_32390.
(21) Dodecanoyl-[acyl-carrier protein] + Malonyl-[acyl-carrier protein] => 3-Oxotetradecanoyl-[acp]. Dodecanoyl-[acyl-carrier protein] + Malonyl-[acyl-carrier protein] <=> 3-Oxotetradecanoyl-[acp] + CO2 + Acyl-carrier protein (R04726, EC 2.3.1.179). Catalysed by 3-oxoacyl-[acyl-carrier-protein] synthase II: fabF_1, STVA_07570, STVA_26880, fabF_2.
(22) 3-Oxotetradecanoyl-[acp] => (3R)-3-Hydroxytetradecanoyl-[acyl-carrier protein]. (3R)-3-Hydroxytetradecanoyl-[acyl-carrier protein] + NADP+ <=> 3-Oxotetradecanoyl-[acp] + NADPH + H+ (R04566, EC 1.1.1.100). Catalysed by 3-oxoacyl-[acyl-carrier protein] reductase: STVA_00600, fabG_1, STVA_07580, STVA_09520, STVA_17580, STVA_26050, fabG_2, STVA_33300, STVA_34690, STVA_36860, STVA_37000, STVA_40730, STVA_44090, fabG_4, STVA_46700, STVA_49270, STVA_49280, fabG_5.
(23) (3R)-3-Hydroxytetradecanoyl-[acyl-carrier protein] => trans-Tetradec-2-enoyl-[acp]. (3R)-3-Hydroxytetradecanoyl-[acyl-carrier protein] <=> trans-Tetradec-2-enoyl-[acp] + H2O (R04568, EC 4.2.1.59). Catalysed by 3-hydroxyacyl-[acyl-carrier-protein] dehydratase: STVA_07550, fabZ.
(24) trans-Tetradec-2-enoyl-[acp] => Tetradecanoyl-[acp]. Tetradecanoyl-[acp] + NAD+ <=> trans-Tetradec-2-enoyl-[acp] + NADH + H+ (R04966, EC 1.3.1.9). Catalysed by enoyl-[acyl-carrier protein] reductase I: fabI-2, STVA_32390; enoyl-[acyl-carrier protein] reductase II: STVA_09810. Alternatively: Tetradecanoyl-[acp] + NADP+ <=> trans-Tetradec-2-enoyl-[acp] + NADPH + H+ (R04967, EC 1.3.1.10). Catalysed by enoyl-[acyl-carrier protein] reductase I: fabI-2, STVA_32390.
(25) Tetradecanoyl-[acp] + Malonyl-[acyl-carrier protein] => 3-Oxohexadecanoyl-[acp]. Tetradecanoyl-[acp] + Malonyl-[acyl-carrier protein] <=> 3-Oxohexadecanoyl-[acp] + CO2 + Acyl-carrier protein (R04968, EC 2.3.1.179). Catalysed by 3-oxoacyl-[acyl-carrier-protein] synthase II: fabF_1, STVA_07570, STVA_26880, fabF_2.
(26) 3-Oxohexadecanoyl-[acp] => (3R)-3-Hydroxypalmitoyl-[acyl-carrier protein]. (3R)-3-Hydroxypalmitoyl-[acyl-carrier protein] + NADP+ <=> 3-Oxohexadecanoyl-[acp] + NADPH + H+ (R04543, EC 1.1.1.100). Catalysed by 3-oxoacyl-[acyl-carrier protein] reductase: STVA_00600, fabG_1, STVA_07580, STVA_09520, STVA_17580, STVA_26050, fabG_2, STVA_33300, STVA_34690, STVA_36860, STVA_37000, STVA_40730, STVA_44090, fabG_4, STVA_46700, STVA_49270, STVA_49280, fabG_5.
(27) (3R)-3-Hydroxypalmitoyl-[acyl-carrier protein] => trans-Hexadec-2-enoyl-[acp]. (3R)-3-Hydroxypalmitoyl-[acyl-carrier protein] <=> trans-Hexadec-2-enoyl-[acp] + H2O (R04544, EC 4.2.1.59). Catalysed by 3-hydroxyacyl-[acyl-carrier-protein] dehydratase: STVA_07550, fabZ.
(28) trans-Hexadec-2-enoyl-[acp] => Hexadecanoyl-[acp]. Hexadecanoyl-[acp] + NAD+ <=> trans-Hexadec-2-enoyl-[acp] + NADH + H+ (R04969, EC 1.3.1.9). Catalysed by enoyl-[acyl-carrier protein] reductase I: fabI-2, STVA_32390; enoyl-[acyl-carrier protein] reductase II: STVA_09810. Alternatively: Hexadecanoyl-[acp] + NADP+ <=> trans-Hexadec-2-enoyl-[acp] + NADPH + H+ (R04970, EC 1.3.1.10). Catalysed by enoyl-[acyl-carrier protein] reductase I: fabI-2, STVA_32390.

beta-Oxidation (module M00087, complete in this genome):
(1) Palmitoyl-CoA => trans-Hexadec-2-enoyl-CoA. Palmitoyl-CoA + FAD <=> trans-Hexadec-2-enoyl-CoA + FADH2 (R01279, EC 1.3.8.7). Catalysed by acyl-CoA dehydrogenase: STVA_16930, STVA_21970, fadE2 (STVA_23380), STVA_25230, STVA_43910, STVA_47450.
(2) trans-Hexadec-2-enoyl-CoA <=> (S)-3-Hydroxyhexadecanoyl-CoA. (S)-3-Hydroxyhexadecanoyl-CoA <=> trans-Hexadec-2-enoyl-CoA + H2O (R04738, EC 4.2.1.17). Catalysed by enoyl-CoA hydratase: STVA_55140.
(3) (S)-3-Hydroxyhexadecanoyl-CoA <=> 3-Oxopalmitoyl-CoA. (S)-3-Hydroxyhexadecanoyl-CoA + NAD+ <=> 3-Oxopalmitoyl-CoA + NADH + H+ (R04737, EC 1.1.1.35). Catalysed by 3-hydroxyacyl-CoA dehydrogenase: STVA_08410, STVA_17800.
(4) 3-Oxopalmitoyl-CoA <=> Tetradecanoyl-CoA + Acetyl-CoA. Tetradecanoyl-CoA + Acetyl-CoA <=> CoA + 3-Oxopalmitoyl-CoA (R03991, EC 2.3.1.16). Catalysed by acetyl-CoA acyltransferase: STVA_17790.
(5) Tetradecanoyl-CoA => trans-Tetradec-2-enoyl-CoA. Tetradecanoyl-CoA + FAD <=> trans-Tetradec-2-enoyl-CoA + FADH2 (R03990, EC 1.3.8.7). Catalysed by acyl-CoA dehydrogenase: STVA_16930, STVA_21970, fadE2, STVA_25230, STVA_43910, STVA_47450.
(6) trans-Tetradec-2-enoyl-CoA <=> (S)-3-Hydroxytetradecanoyl-CoA. (S)-3-Hydroxytetradecanoyl-CoA <=> trans-Tetradec-2-enoyl-CoA + H2O (R04740, EC 4.2.1.17). Catalysed by enoyl-CoA hydratase: STVA_55140.
(7) (S)-3-Hydroxytetradecanoyl-CoA <=> 3-Oxotetradecanoyl-CoA. (S)-3-Hydroxytetradecanoyl-CoA + NAD+ <=> 3-Oxotetradecanoyl-CoA + NADH (R04739, EC 1.1.1.35). Catalysed by 3-hydroxyacyl-CoA dehydrogenase: STVA_08410, STVA_17800.
(8) 3-Oxotetradecanoyl-CoA <=> Lauroyl-CoA + Acetyl-CoA. Lauroyl-CoA + Acetyl-CoA <=> CoA + 3-Oxotetradecanoyl-CoA (R03858, EC 2.3.1.16). Catalysed by acetyl-CoA acyltransferase: STVA_17790.
(9) Lauroyl-CoA => 2-trans-Dodecenoyl-CoA. Lauroyl-CoA + FAD <=> 2-trans-Dodecenoyl-CoA + FADH2 (R03857, EC 1.3.8.7). Catalysed by acyl-CoA dehydrogenase: STVA_16930, STVA_21970, fadE2, STVA_25230, STVA_43910, STVA_47450.
(10) 2-trans-Dodecenoyl-CoA <=> (S)-3-Hydroxydodecanoyl-CoA. (S)-3-Hydroxydodecanoyl-CoA <=> 2-trans-Dodecenoyl-CoA + H2O (R04170, EC 4.2.1.17). Catalysed by enoyl-CoA hydratase: STVA_55140.
(11) (S)-3-Hydroxydodecanoyl-CoA <=> 3-Oxododecanoyl-CoA. (S)-3-Hydroxydodecanoyl-CoA + NAD+ <=> 3-Oxododecanoyl-CoA + NADH + H+ (R04741, EC 1.1.1.35). Catalysed by 3-hydroxyacyl-CoA dehydrogenase: STVA_08410, STVA_17800.
(12) 3-Oxododecanoyl-CoA <=> Decanoyl-CoA + Acetyl-CoA. Decanoyl-CoA + Acetyl-CoA <=> CoA + 3-Oxododecanoyl-CoA (R04742, EC 2.3.1.16). Catalysed by acetyl-CoA acyltransferase: STVA_17790.
(13) Decanoyl-CoA => trans-Dec-2-enoyl-CoA. Decanoyl-CoA + FAD <=> trans-Dec-2-enoyl-CoA + FADH2 (R04754, EC 1.3.8.7). Catalysed by acyl-CoA dehydrogenase: STVA_16930, STVA_21970, fadE2, STVA_25230, STVA_43910, STVA_47450.
(14) trans-Dec-2-enoyl-CoA <=> (S)-Hydroxydecanoyl-CoA. (S)-Hydroxydecanoyl-CoA <=> trans-Dec-2-enoyl-CoA + H2O (R04744, EC 4.2.1.17). Catalysed by enoyl-CoA hydratase: STVA_55140.
(15) (S)-Hydroxydecanoyl-CoA <=> 3-Oxodecanoyl-CoA. (S)-Hydroxydecanoyl-CoA + NAD+ <=> 3-Oxodecanoyl-CoA + NADH + H+ (R04743, EC 1.1.1.35). Catalysed by 3-hydroxyacyl-CoA dehydrogenase: STVA_08410, STVA_17800.
(16) 3-Oxodecanoyl-CoA <=> Octanoyl-CoA + Acetyl-CoA. Octanoyl-CoA + Acetyl-CoA <=> CoA + 3-Oxodecanoyl-CoA (R03778, EC 2.3.1.16). Catalysed by acetyl-CoA acyltransferase: STVA_17790.
(17) Octanoyl-CoA => trans-Oct-2-enoyl-CoA. Octanoyl-CoA + FAD <=> trans-Oct-2-enoyl-CoA + FADH2 (R03777, EC 1.3.8.7). Catalysed by acyl-CoA dehydrogenase: STVA_16930, STVA_21970, fadE2, STVA_25230, STVA_43910, STVA_47450.
(18) trans-Oct-2-enoyl-CoA <=> (S)-3-Hydroxyoctanoyl-CoA. (S)-3-Hydroxyoctanoyl-CoA <=> trans-Oct-2-enoyl-CoA + H2O (R04746, EC 4.2.1.17). Catalysed by enoyl-CoA hydratase: STVA_55140.
(19) (S)-3-Hydroxyoctanoyl-CoA <=> 3-Oxooctanoyl-CoA. (S)-3-Hydroxyoctanoyl-CoA + NAD+ <=> 3-Oxooctanoyl-CoA + NADH + H+ (R04745, EC 1.1.1.35). Catalysed by 3-hydroxyacyl-CoA dehydrogenase: STVA_08410, STVA_17800.
(20) 3-Oxooctanoyl-CoA <=> Hexanoyl-CoA + Acetyl-CoA. Hexanoyl-CoA + Acetyl-CoA <=> CoA + 3-Oxooctanoyl-CoA (R04747, EC 2.3.1.16). Catalysed by acetyl-CoA acyltransferase: STVA_17790.
(21) Hexanoyl-CoA => trans-Hex-2-enoyl-CoA. Hexanoyl-CoA + FAD <=> trans-Hex-2-enoyl-CoA + FADH2 (R04751, EC 1.3.8.1, 1.3.8.7). Catalysed by butyryl-CoA dehydrogenase: STVA_39160; acyl-CoA dehydrogenase: STVA_16930, STVA_21970, fadE2, STVA_25230, STVA_43910, STVA_47450.
(22) trans-Hex-2-enoyl-CoA <=> (S)-Hydroxyhexanoyl-CoA. (S)-Hydroxyhexanoyl-CoA <=> trans-Hex-2-enoyl-CoA + H2O (R04749, EC 4.2.1.17). Catalysed by enoyl-CoA hydratase: STVA_55140.
(23) (S)-Hydroxyhexanoyl-CoA <=> 3-Oxohexanoyl-CoA. (S)-Hydroxyhexanoyl-CoA + NAD+ <=> 3-Oxohexanoyl-CoA + NADH + H+ (R04748, EC 1.1.1.35). Catalysed by 3-hydroxyacyl-CoA dehydrogenase: STVA_08410, STVA_17800.
(24) 3-Oxohexanoyl-CoA <=> Butanoyl-CoA + Acetyl-CoA. Acetyl-CoA + Butanoyl-CoA <=> CoA + 3-Oxohexanoyl-CoA (R01177, EC 2.3.1.16, 2.3.1.9). Catalysed by acetyl-CoA C-acetyltransferase: atoB (STVA_02070), STVA_14250, STVA_17790, STVA_32600, STVA_43470.
(25) Butanoyl-CoA <=> Crotonoyl-CoA. Butanoyl-CoA + FAD <=> FADH2 + Crotonoyl-CoA (R01175, EC 1.3.8.1, 1.3.8.7). Catalysed by butyryl-CoA dehydrogenase: STVA_39160; acyl-CoA dehydrogenase: STVA_16930, STVA_21970, fadE2, STVA_25230, STVA_43910, STVA_47450.
(26) Crotonoyl-CoA <=> (S)-3-Hydroxybutanoyl-CoA. (S)-3-Hydroxybutanoyl-CoA <=> Crotonoyl-CoA + H2O (R03026, EC 4.2.1.17). Catalysed by enoyl-CoA hydratase: STVA_55140.
(27) (S)-3-Hydroxybutanoyl-CoA <=> Acetoacetyl-CoA. (S)-3-Hydroxybutanoyl-CoA + NAD+ <=> Acetoacetyl-CoA + NADH + H+ (R01975, EC 1.1.1.35). Catalysed by 3-hydroxyacyl-CoA dehydrogenase: STVA_08410, STVA_17800.
(28) Acetoacetyl-CoA <=> Acetyl-CoA. 2 Acetyl-CoA <=> CoA + Acetoacetyl-CoA (R00238, EC 2.3.1.16, 2.3.1.9). Catalysed by acetyl-CoA C-acetyltransferase: atoB, STVA_14250, STVA_17790, STVA_32600, STVA_43470.

Fatty acid biosynthesis, initiation (module M00082, complete in this genome):
(1) Acetyl-CoA => Malonyl-CoA. ATP + Acetyl-CoA + HCO3- <=> ADP + Orthophosphate + Malonyl-CoA (R00742, EC 6.4.1.2). Catalysed by acetyl-CoA carboxylase, biotin carboxylase subunit: STVA_13980; acetyl-CoA carboxylase carboxyl transferase subunit alpha: accA_2 (STVA_51120); acetyl-CoA carboxylase carboxyl transferase subunit beta: accD (STVA_50570); acetyl-CoA carboxylase biotin carboxyl carrier protein: STVA_13970.
(2) Malonyl-CoA => Malonyl-[acyl-carrier protein]. Malonyl-CoA + Acyl-carrier protein <=> CoA + Malonyl-[acyl-carrier protein] (R01626, EC 2.3.1.39). Catalysed by [acyl-carrier-protein] S-malonyltransferase: STVA_26850.
(3) From the substrate of step 1: Acetyl-CoA => Acetyl-[acyl-carrier protein]. Reaction R01624. No gene is listed for this step.
(4) Acetyl-[acyl-carrier protein] + Malonyl-[acyl-carrier protein] => Acetoacetyl-[acp]. Reaction R04355 (fabF_1, STVA_07570, STVA_26880, fabF_2), as in step 1 of module M00083.
- Alternative to steps 3-4: Acetyl-CoA + Malonyl-[acyl-carrier protein] => Acetoacetyl-[acp]. Acetyl-CoA + Malonyl-[acyl-carrier protein] <=> Acetoacetyl-[acp] + CoA + CO2 (R10707, EC 2.3.1.180). Catalysed by 3-oxoacyl-[acyl-carrier-protein] synthase III: fabH (STVA_24030).

Further reactions:
- Hexadecanoic acid => Palmitoyl-CoA. ATP + Hexadecanoic acid + CoA <=> AMP + Palmitoyl-CoA + Diphosphate (R01280, EC 6.2.1.3). Catalysed by long-chain-fatty-acid---CoA ligase: STVA_05390, STVA_12220, STVA_38840, STVA_42010, STVA_43750, STVA_48590, STVA_50750, STVA_53560.
- Hexadecanoyl-[acp] => 3-Oxostearoyl-[acp]. Hexadecanoyl-[acp] + Malonyl-[acyl-carrier protein] <=> 3-Oxostearoyl-[acp] + Acyl-carrier protein + CO2 (R07762, EC 2.3.1.179). Catalysed by 3-oxoacyl-[acyl-carrier-protein] synthase II: fabF_1, STVA_07570, STVA_26880, fabF_2.
- 3-Oxostearoyl-[acp] => (3R)-3-Hydroxyoctadecanoyl-[acyl-carrier protein]. 3-Oxostearoyl-[acp] + NADPH + H+ <=> (3R)-3-Hydroxyoctadecanoyl-[acyl-carrier protein] + NADP+ (R07763, EC 1.1.1.100). Catalysed by 3-oxoacyl-[acyl-carrier protein] reductase: STVA_00600, fabG_1, STVA_07580, STVA_09520, STVA_17580, STVA_26050, fabG_2, STVA_33300, STVA_34690, STVA_36860, STVA_37000, STVA_40730, STVA_44090, fabG_4, STVA_46700, STVA_49270, STVA_49280, fabG_5.
- (3R)-3-Hydroxyoctadecanoyl-[acyl-carrier protein] => (2E)-Octadecenoyl-[acp]. (3R)-3-Hydroxyoctadecanoyl-[acyl-carrier protein] <=> (2E)-Octadecenoyl-[acp] + H2O (R07764, EC 2.3.1.-, 4.2.1.-). Catalysed by 3-hydroxyacyl-[acyl-carrier-protein] dehydratase: STVA_07550, fabZ.
- (2E)-Octadecenoyl-[acp] => Octadecanoyl-[acyl-carrier protein]. (2E)-Octadecenoyl-[acp] + NADH + H+ <=> Octadecanoyl-[acyl-carrier protein] + NAD+ (R07765, EC 1.3.1.9). Catalysed by enoyl-[acyl-carrier protein] reductase I: fabI-2, STVA_32390; enoyl-[acyl-carrier protein] reductase II: STVA_09810.

Modules complete in this genome:
- beta-Oxidation, acyl-CoA synthesis (M00086)
- Fatty acid biosynthesis, initiation (M00082)
- Fatty acid biosynthesis, elongation (M00083)
- beta-Oxidation (M00087)
